Pathway: Glycine, serine and threonine metabolism - Streptococcus salivarius NCTC 8618
KEGG pathway strs00260
Organism: Streptococcus salivarius NCTC 8618 (Prokaryotes > Bacteria > Bacilli > Streptococcus)
Genes are placed on KEGG's reference pathway by orthology. The organism may not use every step.
Class: Metabolism > Amino acid metabolism

Serine is derived from 3-phospho-D-glycerate, an intermediate of glycolysis, and glycine is derived from serine. Threonine is an essential amino acid, which animals cannot synthesize. In bacteria and plants, threonine is derived from aspartate.

Threonine biosynthesis, aspartate => homoserine => threonine (module M00018, complete in this genome):
(1) L-Aspartate => 4-Phospho-L-aspartate. ATP + L-Aspartate <=> ADP + 4-Phospho-L-aspartate (R00480, EC 2.7.2.4). Catalysed by aspartate kinase: SSAL8618_02095.
(2) 4-Phospho-L-aspartate => L-Aspartate 4-semialdehyde. L-Aspartate 4-semialdehyde + Orthophosphate + NADP+ <=> 4-Phospho-L-aspartate + NADPH + H+ (R02291, EC 1.2.1.11). Catalysed by aspartate-semialdehyde dehydrogenase: SSAL8618_06355.
(3) L-Aspartate 4-semialdehyde <=> L-Homoserine. L-Homoserine + NAD+ <=> L-Aspartate 4-semialdehyde + NADH + H+ (R01773, EC 1.1.1.3). Catalysed by homoserine dehydrogenase: SSAL8618_02545. Alternatively: L-Homoserine + NADP+ <=> L-Aspartate 4-semialdehyde + NADPH + H+ (R01775, EC 1.1.1.3). Catalysed by homoserine dehydrogenase: SSAL8618_02545.
(4) L-Homoserine => O-Phospho-L-homoserine. ATP + L-Homoserine <=> ADP + O-Phospho-L-homoserine (R01771, EC 2.7.1.39). Catalysed by homoserine kinase: SSAL8618_02550.
(5) O-Phospho-L-homoserine => L-Threonine. O-Phospho-L-homoserine + H2O <=> L-Threonine + Orthophosphate (R01466, EC 4.2.3.1). Catalysed by threonine synthase: SSAL8618_09595.

Serine biosynthesis, glycerate-3P => serine (module M00020, complete in this genome):
(1) 3-Phospho-D-glycerate <=> 3-Phosphonooxypyruvate. 3-Phospho-D-glycerate + NAD+ <=> 3-Phosphonooxypyruvate + NADH + H+ (R01513, EC 1.1.1.95). Catalysed by D-3-phosphoglycerate dehydrogenase / 2-oxoglutarate reductase: SSAL8618_07760.
(2) 3-Phosphonooxypyruvate <=> O-Phospho-L-serine. O-Phospho-L-serine + 2-Oxoglutarate <=> 3-Phosphonooxypyruvate + L-Glutamate (R04173, EC 2.6.1.52). Catalysed by phosphoserine aminotransferase: SSAL8618_07770.
(3) O-Phospho-L-serine => L-Serine. O-Phospho-L-serine + H2O <=> L-Serine + Orthophosphate (R00582, EC 3.1.3.3). Catalysed by phosphoserine phosphatase: SSAL8618_07715.

Further reactions:
Glycine <=> L-Serine. 5,10-Methylenetetrahydrofolate + Glycine + H2O <=> Tetrahydrofolate + L-Serine (R00945, EC 2.1.2.1). Catalysed by glycine hydroxymethyltransferase: glyA (SSAL8618_06190).
L-Serine => Pyruvate. L-Serine <=> Pyruvate + Ammonia (R00220, EC 4.3.1.17, 4.3.1.19). Catalysed by L-serine dehydratase: SSAL8618_06400, SSAL8618_06405; threonine dehydratase: SSAL8618_01150.
Dihydrolipoylprotein => Lipoylprotein. Dihydrolipoylprotein + NAD+ <=> Lipoylprotein + NADH + H+ (R03815, EC 1.8.1.4). Catalysed by dihydrolipoyl dehydrogenase: SSAL8618_05325, SSAL8618_03795.
L-Allothreonine => L-2-Amino-3-oxobutanoic acid. L-Allothreonine + NADP+ <=> L-2-Amino-3-oxobutanoic acid + NADPH + H+ (R10851, EC 1.1.1.381). Catalysed by 3-hydroxy acid dehydrogenase / malonic semialdehyde reductase: SSAL8618_04050.
L-Threonine => 2-Oxobutanoate. L-Threonine <=> 2-Oxobutanoate + Ammonia (R00996, EC 4.3.1.19). Catalysed by threonine dehydratase: SSAL8618_01150.
L-Serine => L-Tryptophan. L-Serine + Indoleglycerol phosphate <=> L-Tryptophan + D-Glyceraldehyde 3-phosphate + H2O (R02722, EC 4.2.1.20). Catalysed by tryptophan synthase alpha chain: SSAL8618_08090; tryptophan synthase beta chain: SSAL8618_08095.
D-Glycerate => 2-Phospho-D-glycerate. D-Glycerate + ATP <=> 2-Phospho-D-glycerate + ADP (R08572, EC 2.7.1.165). Catalysed by glycerate 2-kinase: SSAL8618_03310.
2-Phospho-D-glycerate <=> 3-Phospho-D-glycerate (R01518, EC 5.4.2.11). Catalysed by 2,3-bisphosphoglycerate-dependent phosphoglycerate mutase: SSAL8618_04680; 2,3-bisphosphoglycerate-dependent phosphoglycerate mutase: SSAL8618_05235.

Modules complete in this genome:
Serine biosynthesis, glycerate-3P => serine (M00020)
Threonine biosynthesis, aspartate => homoserine => threonine (M00018)
